Path2Models BMID000000140255: Cyanoamino acid metabolism
Organism: Acinetobacter baumannii (strain ACICU)
6 reactions and 8 genes.
The model assigns no subsystems; reactions are grouped by the KEGG pathway of their KEGG reaction, so a group may be only a fragment of its pathway. Arrows are two-way because the pipeline did not curate directions.

reaction | equation | compartment | EC | gene rule | PMID
5,10-Methylenetetrahydrofolate:glycine hydroxymethyltransferase | (6R)-5,10-methylenetetrahydrofolate + H2O + glycine <=> L-serine + (6S)-5,6,7,8-tetrahydrofolate | intracellular | 2.1.2.1 | ACICU_02507 or MetaCyc_GI27_2549_MONOMER | -
(5-Glutamyl)-peptide:amino-acid 5-glutamyltransferase | H2O + gamma-Glutamyl-beta-cyanoalanine <=> H(+) + 3-cyano-L-alaninate + L-glutamate | intracellular | 2.3.2.2 | ACICU_00861 | -
gamma-Glutamyl-beta-aminopropiononitrile amidohydrolase | H2O + gamma-glutamyl-beta-aminopropiononitrile <=> β-aminopropionitrile + L-glutamate | intracellular | 2.3.2.2 | ACICU_00861 | -
Formamide amidohydrolase | formamide + H2O <=> NH4(+) + formate | intracellular | 3.5.1.49 | MetaCyc_GI27_3651_MONOMER | -
L-Asparagine amidohydrolase | NH4(+) + L-aspartate(1-) <=> L-asparagine zwitterion + H2O | intracellular | 3.5.1.1, 3.5.1.38, 3.5.5.4 | ACICU_00434 or ACICU_01504 or MetaCyc_GI27_455_MONOMER or MetaCyc_GI27_1541_MONOMER | -
L-aspartate:ammonia ligase (AMP-forming) | H(+) + diphosphate(3-) + AMP + L-asparagine zwitterion <=> NH4(+) + ATP + L-aspartate(1-) | intracellular | 6.3.1.1, 6.3.5.4 | ACICU_00434 or ACICU_01504 | -